Fatty acid metabolism - Dalotia coriaria (greenhouse rove beetle)
KEGG pathway dcor01212
Organism: Dalotia coriaria (greenhouse rove beetle) (Eukaryotes > Animals > Insects > Coleoptera)
Derived from the reference map by orthology, which does not show that the pathway is active here.
Only part of this genome's gene assignments is listed here.
Class: Pathway map

[beta-Oxidation (module M00087, partly present)]
1) Palmitoyl-CoA => trans-Hexadec-2-enoyl-CoA. Palmitoyl-CoA + FAD <=> trans-Hexadec-2-enoyl-CoA + FADH2 (R01279, EC 1.3.3.6, 1.3.8.7). Catalysed by acyl-CoA oxidase: 135789419, 135797283; acyl-CoA dehydrogenase: Mcad (135793593).
2) trans-Hexadec-2-enoyl-CoA <=> (S)-3-Hydroxyhexadecanoyl-CoA. Reaction R04738.
3) (S)-3-Hydroxyhexadecanoyl-CoA <=> 3-Oxopalmitoyl-CoA. (S)-3-Hydroxyhexadecanoyl-CoA + NAD+ <=> 3-Oxopalmitoyl-CoA + NADH + H+ (R04737, EC 1.1.1.35). Catalysed by 3-hydroxyacyl-CoA dehydrogenase: 135792890.
4) 3-Oxopalmitoyl-CoA <=> Tetradecanoyl-CoA + Acetyl-CoA. Tetradecanoyl-CoA + Acetyl-CoA <=> CoA + 3-Oxopalmitoyl-CoA (R03991, EC 2.3.1.16). Catalysed by acetyl-CoA acyltransferase 2: yip2 (135799269); acetyl-CoA acyltransferase: Mtpbeta (135799700).
5) Tetradecanoyl-CoA => trans-Tetradec-2-enoyl-CoA. Tetradecanoyl-CoA + FAD <=> trans-Tetradec-2-enoyl-CoA + FADH2 (R03990, EC 1.3.3.6, 1.3.8.7). Catalysed by acyl-CoA oxidase: 135789419, 135797283; acyl-CoA dehydrogenase: Mcad.
6) trans-Tetradec-2-enoyl-CoA <=> (S)-3-Hydroxytetradecanoyl-CoA. Reaction R04740.
7) (S)-3-Hydroxytetradecanoyl-CoA <=> 3-Oxotetradecanoyl-CoA. (S)-3-Hydroxytetradecanoyl-CoA + NAD+ <=> 3-Oxotetradecanoyl-CoA + NADH (R04739, EC 1.1.1.35). Catalysed by 3-hydroxyacyl-CoA dehydrogenase: 135792890.
8) 3-Oxotetradecanoyl-CoA <=> Lauroyl-CoA + Acetyl-CoA. Lauroyl-CoA + Acetyl-CoA <=> CoA + 3-Oxotetradecanoyl-CoA (R03858, EC 2.3.1.16). Catalysed by acetyl-CoA acyltransferase 2: yip2; acetyl-CoA acyltransferase: Mtpbeta.
9) Lauroyl-CoA => 2-trans-Dodecenoyl-CoA. Lauroyl-CoA + FAD <=> 2-trans-Dodecenoyl-CoA + FADH2 (R03857, EC 1.3.3.6, 1.3.8.7). Catalysed by acyl-CoA oxidase: 135789419, 135797283; acyl-CoA dehydrogenase: Mcad.
10) 2-trans-Dodecenoyl-CoA <=> (S)-3-Hydroxydodecanoyl-CoA. Reaction R04170.
11) (S)-3-Hydroxydodecanoyl-CoA <=> 3-Oxododecanoyl-CoA. (S)-3-Hydroxydodecanoyl-CoA + NAD+ <=> 3-Oxododecanoyl-CoA + NADH + H+ (R04741, EC 1.1.1.35). Catalysed by 3-hydroxyacyl-CoA dehydrogenase: 135792890.
12) 3-Oxododecanoyl-CoA <=> Decanoyl-CoA + Acetyl-CoA. Decanoyl-CoA + Acetyl-CoA <=> CoA + 3-Oxododecanoyl-CoA (R04742, EC 2.3.1.16). Catalysed by acetyl-CoA acyltransferase 2: yip2; acetyl-CoA acyltransferase: Mtpbeta.
13) Decanoyl-CoA => trans-Dec-2-enoyl-CoA. Decanoyl-CoA + FAD <=> trans-Dec-2-enoyl-CoA + FADH2 (R04754, EC 1.3.3.6, 1.3.8.7). Catalysed by acyl-CoA oxidase: 135789419, 135797283; acyl-CoA dehydrogenase: Mcad.
14) trans-Dec-2-enoyl-CoA <=> (S)-Hydroxydecanoyl-CoA. Reaction R04744.
15) (S)-Hydroxydecanoyl-CoA <=> 3-Oxodecanoyl-CoA. (S)-Hydroxydecanoyl-CoA + NAD+ <=> 3-Oxodecanoyl-CoA + NADH + H+ (R04743, EC 1.1.1.35). Catalysed by 3-hydroxyacyl-CoA dehydrogenase: 135792890.
16) 3-Oxodecanoyl-CoA <=> Octanoyl-CoA + Acetyl-CoA. Octanoyl-CoA + Acetyl-CoA <=> CoA + 3-Oxodecanoyl-CoA (R03778, EC 2.3.1.16). Catalysed by acetyl-CoA acyltransferase 2: yip2; acetyl-CoA acyltransferase: Mtpbeta.
17) Octanoyl-CoA => trans-Oct-2-enoyl-CoA. Octanoyl-CoA + FAD <=> trans-Oct-2-enoyl-CoA + FADH2 (R03777, EC 1.3.3.6, 1.3.8.7). Catalysed by acyl-CoA oxidase: 135789419, 135797283; acyl-CoA dehydrogenase: Mcad.
18) trans-Oct-2-enoyl-CoA <=> (S)-3-Hydroxyoctanoyl-CoA. Reaction R04746.
19) (S)-3-Hydroxyoctanoyl-CoA <=> 3-Oxooctanoyl-CoA. (S)-3-Hydroxyoctanoyl-CoA + NAD+ <=> 3-Oxooctanoyl-CoA + NADH + H+ (R04745, EC 1.1.1.35). Catalysed by 3-hydroxyacyl-CoA dehydrogenase: 135792890.
20) 3-Oxooctanoyl-CoA <=> Hexanoyl-CoA + Acetyl-CoA. Hexanoyl-CoA + Acetyl-CoA <=> CoA + 3-Oxooctanoyl-CoA (R04747, EC 2.3.1.16). Catalysed by acetyl-CoA acyltransferase 2: yip2; acetyl-CoA acyltransferase: Mtpbeta.
21) Hexanoyl-CoA => trans-Hex-2-enoyl-CoA. Hexanoyl-CoA + FAD <=> trans-Hex-2-enoyl-CoA + FADH2 (R04751, EC 1.3.3.6, 1.3.8.5, 1.3.8.7). Catalysed by acyl-CoA oxidase: 135789419, 135797283; acyl-CoA dehydrogenase: Mcad; short-chain 2-methylacyl-CoA dehydrogenase: 135800219.
22) trans-Hex-2-enoyl-CoA <=> (S)-Hydroxyhexanoyl-CoA. Reaction R04749.
23) (S)-Hydroxyhexanoyl-CoA <=> 3-Oxohexanoyl-CoA. (S)-Hydroxyhexanoyl-CoA + NAD+ <=> 3-Oxohexanoyl-CoA + NADH + H+ (R04748, EC 1.1.1.35). Catalysed by 3-hydroxyacyl-CoA dehydrogenase: 135792890.
24) 3-Oxohexanoyl-CoA <=> Butanoyl-CoA + Acetyl-CoA. Acetyl-CoA + Butanoyl-CoA <=> CoA + 3-Oxohexanoyl-CoA (R01177, EC 2.3.1.16). Catalysed by acetyl-CoA acyltransferase 2: yip2; acetyl-CoA acyltransferase: Mtpbeta.
25) Butanoyl-CoA <=> Crotonoyl-CoA. Butanoyl-CoA + FAD <=> FADH2 + Crotonoyl-CoA (R01175, EC 1.3.3.6, 1.3.8.7). Catalysed by acyl-CoA oxidase: 135789419, 135797283; acyl-CoA dehydrogenase: Mcad; short-chain 2-methylacyl-CoA dehydrogenase: 135800219.
26) Crotonoyl-CoA <=> (S)-3-Hydroxybutanoyl-CoA. Reaction R03026.
27) (S)-3-Hydroxybutanoyl-CoA <=> Acetoacetyl-CoA. (S)-3-Hydroxybutanoyl-CoA + NAD+ <=> Acetoacetyl-CoA + NADH + H+ (R01975, EC 1.1.1.35). Catalysed by 3-hydroxyacyl-CoA dehydrogenase: 135792890.
28) Acetoacetyl-CoA <=> Acetyl-CoA. 2 Acetyl-CoA <=> CoA + Acetoacetyl-CoA (R00238, EC 2.3.1.16). Catalysed by acetyl-CoA acyltransferase 2: yip2; acetyl-CoA acyltransferase: Mtpbeta.

[Further reactions]
(6Z,9Z,12Z,15Z,18Z,21Z)-Tetracosahexaenoyl-CoA => (2E,6Z,9Z,12Z,15Z,18Z,21Z)-Tetracosaheptaenoyl-CoA. (6Z,9Z,12Z,15Z,18Z,21Z)-Tetracosahexaenoyl-CoA + Oxygen <=> (2E,6Z,9Z,12Z,15Z,18Z,21Z)-Tetracosaheptaenoyl-CoA + Hydrogen peroxide (R07934, EC 1.3.3.6). Catalysed by acyl-CoA oxidase: 135789419, 135797283.
(6Z,9Z,12Z,15Z,18Z)-Tetracosapentaenoyl-CoA => (2E,6Z,9Z,12Z,15Z,18Z)-Tetracosahexaenoyl-CoA. (6Z,9Z,12Z,15Z,18Z)-Tetracosapentaenoyl-CoA + Oxygen <=> (2E,6Z,9Z,12Z,15Z,18Z)-Tetracosahexaenoyl-CoA + Hydrogen peroxide (R07950, EC 1.3.3.6). Catalysed by acyl-CoA oxidase: 135789419, 135797283.
Hexadecanoyl-[acp] => 3-Oxostearoyl-[acp]. Hexadecanoyl-[acp] + Malonyl-[acyl-carrier protein] <=> 3-Oxostearoyl-[acp] + Acyl-carrier protein + CO2 (R07762, EC 2.3.1.199). Catalysed by elongation of very long chain fatty acids protein 6: Baldspot (135796269).
Palmitoyl-CoA => Hexadecanoic acid. Palmitoyl-CoA + H2O <=> CoA + Hexadecanoic acid (R01274, EC 3.1.2.22). Catalysed by palmitoyl-protein thioesterase: Ppt1 (135794405), Ppt2 (135795909).
Palmitoyl-CoA => 3-Oxostearoyl-CoA. Malonyl-CoA + Palmitoyl-CoA <=> 3-Oxostearoyl-CoA + CoA + CO2 (R07758, EC 2.3.1.199). Catalysed by elongation of very long chain fatty acids protein 6: Baldspot.

[Other genes on the map]
135803557: LOW QUALITY PROTEIN: very long chain fatty acid elongase AAEL008004-like [K10250; EC 2.3.1.199]
